One subsystem of AGORA2 Streptococcus mitis SK1073, a genome-scale metabolic model of Streptococcus mitis SK1073, version 2.01: 4 reactions and 3 genes.

- Dimethylallyl diphosphate + Isopentenyl diphosphate → Geranyl diphosphate + Diphosphate in the cytosol. Dimethylallyltranstransferase (EC 2.5.1.1), encoded by HMPREF9958_RS09485 and unknown genes.
- Geranyl diphosphate + Isopentenyl diphosphate → Farnesyl diphosphate + Diphosphate in the cytosol. Geranyltranstransferase (EC 2.5.1.10), encoded by unknown genes and HMPREF9958_RS09485) or HMPREF9958_RS09485.
- Farnesyl diphosphate + Isopentenyl diphosphate → Diphosphate + trans,trans,cis-Geranylgeranyl diphosphate in the cytosol. Farnesyltranstransferase (Trans, Trans, Cis-Geranylgeranyl Diphosphate-Generating) (EC 2.5.1.-), encoded by HMPREF9958_RS07980.
- H+ + NADH + O2 + squalene → (S)-2,3-epoxysqualene + H2O + NAD+ in the cytosol. Squalene epoxidase (nad[c]), encoded by WP_000286406.1.

Subsystem: Cholesterol metabolism